One subsystem of AGORA2 Escherichia coli 2853500, a genome-scale metabolic model of Escherichia coli 2853500, version 2.01: 15 reactions and 19 genes.

1. 3,4-Dihydroxy-2-butanone-4-phosphate synthase, EC 4.1.99.12
   D-ribulose 5-phosphate(2-) -> 3,4-dihydroxy-2-butanone 4-phosphate + Formate + H+  (cytosol)
   Genes: 1116020.3.2607_6.peg

2. riboflavin synthase, EC 2.5.1.9
   4-(1-D-Ribitylamino)-5-aminouracil + 3,4-dihydroxy-2-butanone 4-phosphate -> 6,7-Dimethyl-8-(1-D-ribityl)lumazine + 2 H2O + phosphate  (cytosol)
   Genes: 1116020.3.637_8.peg

3. riboflavin synthase, EC 2.5.1.9
   2 6,7-Dimethyl-8-(1-D-ribityl)lumazine -> 4-(1-D-Ribitylamino)-5-aminouracil + Riboflavin  (cytosol)
   Genes: 1116020.3.2179_10.peg

4. CTP:riboflavin 5-phosphotransferase
   CTP + Riboflavin <-> CDP + FMN + H+  (cytosol)
   Genes: WP_001297158.1

5. FMN Adenylyltransferase, EC 2.7.7.2
   ATP + FMN + H+ -> FAD + Diphosphate  (cytosol)
   Genes: 1116020.3.225_19_17.peg

6. FMN reductase, EC 1.5.1.29
   FMN + H+ + NADH -> Reduced FMN + NAD+  (cytosol)
   Genes: EC2853500_RS17475 or WP_001028095.1

7. Riboflavin Kinase, EC 2.7.1.26
   ATP + Riboflavin -> ADP + FMN + H+  (cytosol)
   Genes: 1116020.3.225_19_17.peg

8. diaminohydroxyphosphoribosylaminopryrimidine deaminase (25drapp), EC 3.5.4.26
   2,5-Diamino-6-(ribosylamino)-4-(3H)-pyrimidinone 5-phosphate + H2O + H+ -> 5-Amino-6-(5-phosphoribosylamino)uracil + Ammonium  (cytosol)
   Genes: 1116020.3.636_2_5.peg

9. 5-amino-6-(5-phosphoribosylamino)uracil reductase, EC 1.1.1.193
   5-Amino-6-(5-phosphoribosylamino)uracil + H+ + NADPH -> 5-Amino-6-(5-phosphoribitylamino)uracil + NADP+  (cytosol)
   Genes: 1116020.3.636_2_5.peg

10. pyrimidine phosphatase, EC 3.1.3.-
   5-Amino-6-(5-phosphoribitylamino)uracil + H2O -> 4-(1-D-Ribitylamino)-5-aminouracil + phosphate  (cytosol)
   Genes: WP_001388000.1

11. Ferroxidase, EC 1.16.3.1
   4 Fe2+ + 4 H+ + O2 -> 4 Fe3+ + 2 H2O  (cytosol)
   Genes: EC2853500_RS18155

12. GTP cyclohydrolase II, EC 3.5.4.25
   GTP + 3 H2O -> 2,5-Diamino-6-hydroxy-4-(5-phosphoribosylamino)-pyrimidine + Formate + 2 H+ + Diphosphate  (cytosol)
   Genes: 1116020.3.1894.peg

13. diaminohydroxyphosphoribosylaminopyrimidine deaminase, EC 3.5.4.26
   2,5-Diamino-6-hydroxy-4-(5-phosphoribosylamino)-pyrimidine + H2O + H+ -> 5-Amino-6-(5-phosphoribosylamino)uracil + Ammonium  (cytosol)
   Genes: (EC2853500_RS20605 and EC2853500_RS20605) or (EC2853500_RS07170 or WP_001564503.1)

14. GTP diphosphokinase, EC 2.7.6.5
   ATP + GTP -> AMP + Guanosine 3-diphosphate 5-triphosphate + H+  (cytosol)
   Genes: EC2853500_RS07730 or EC2853500_RS03675 or WP_000226815.1

15. 5-Nucleotidase (dTMP), EC 3.1.3.35, 3.1.3.5, 3.1.3.89
   H2O + NMN -> phosphate + N-Ribosylnicotinamide  (cytosol)
   Genes: EC2853500_RS20260 or EC2853500_RS01785

Subsystem: Vitamin B2 metabolism